Generated by homology with MetaCyc database (JunGeng/Microbiota-D3): UMP biosynthesis III
Organism: Roseburia hominis
6 reactions and 9 genes.

- (S)-dihydroorotate + H2O <-> N-carbamoyl-L-aspartate + H+ in the system. dihydroorotase;dihydrooratase (EC 3.5.2.3), encoded by WP_044024664.1 or WP_044024831.1.
- carbamoyl phosphate + L-aspartate <-> N-carbamoyl-L-aspartate + H+ + phosphate in the system. aspartate carbamoyltransferase;aspartate transcarbamylase (EC 2.1.3.2), encoded by WP_044024664.1.
- 2 ATP + L-glutamine + hydrogencarbonate + H2O -> 2 ADP + carbamoyl phosphate + L-glutamate + 2 H+ + phosphate in the system. carbamoyl phosphate synthase;carbamoyl-phosphate synthetase;carbamoyl phosphate synthetase;glutamine-dependent carbamoyl-phosphate synthase;carbamoyl-phosphate synthase (glutamine-hydrolysing) (EC 6.3.5.5), encoded by WP_014078714.1 or WP_014078715.1 or WP_044024664.1.
- orotidine 5'-phosphate + H+ -> CO2 + UMP in the system. orotidine-5'-phosphate decarboxylase;orotidine 5'-phosphate decarboxylase (EC 4.1.1.23), encoded by WP_014081020.1.
- (S)-dihydroorotate + NAD+ -> NADH + orotate + H+ in the system. dihydroorotate dehydrogenase (EC 1.3.1.14), encoded by WP_014078972.1 or WP_014078973.1 or WP_014079505.1.
- orotidine 5'-phosphate + diphosphate <-> orotate + 5-phospho-alpha-D-ribose 1-diphosphate in the system. orotate phosphoribosyltransferase (EC 2.4.2.10), encoded by WP_014079004.1.

Genes: WP_044024664.1, WP_044024831.1, WP_014078714.1, WP_014078715.1, WP_014081020.1, WP_014078972.1, WP_014078973.1, WP_014079505.1, WP_014079004.1